Cardiolipin Biosynthesis CL(20:2(11Z,14Z)/20:5(5Z,8Z,11Z,14Z,17Z)/20:5(5Z,8Z,11Z,14Z,17Z)/14:0) (SMP0337553)

Organism: Mus musculus
Category: Metabolite Pathway / Metabolic

Description
Cardiolipin (CL) is an important component of the inner mitochondrial membrane where it constitutes about 20% of the total lipid composition. It is essential for the optimal function of numerous enzymes that are involved in mitochondrial energy metabolism (Wikipedia). Cardiolipin biosynthesis occurs mainly in the mitochondria, but there also exists an alternative synthesis route for CDP-diacylglycerol that takes place in the endoplasmic reticulum. This second route may supplement this pathway. All membrane-localized enzymes are coloured dark green in the image. First, dihydroxyacetone phosphate (or glycerone phosphate) from glycolysis is used by the cytosolic enzyme glycerol-3-phosphate dehydrogenase [NAD(+)] to synthesize sn-glycerol 3-phosphate. Second, the mitochondrial outer membrane enzyme glycerol-3-phosphate acyltransferase esterifies an acyl-group to the sn-1 position of sn-glycerol 3-phosphate to form 1-acyl-sn-glycerol 3-phosphate (lysophosphatidic acid or LPA). Third, the enzyme 1-acyl-sn-glycerol-3-phosphate acyltransferase converts LPA into phosphatidic acid (PA or 1,2-diacyl-sn-glycerol 3-phosphate) by esterifying an acyl-group to the sn-2 position of the glycerol backbone. PA is then transferred to the inner mitochondrial membrane to continue cardiolipin synthesis. Fourth, magnesium-dependent phosphatidate cytidylyltransferase catalyzes the conversion of PA into CDP-diacylglycerol. Fifth, CDP-diacylglycerol--glycerol-3-phosphate 3-phosphatidyltransferase synthesizes phosphatidylglycerophosphate (PGP). Sixth, phosphatidylglycerophosphatase and protein-tyrosine phosphatase dephosphorylates PGP to form phosphatidylglycerol (PG). Last, cardiolipin synthase catalyzes the synthesis of cardiolipin by transferring a phosphatidyl group from a second CDP-diacylglycerol to PG. It requires a divalent metal cation cofactor.

References
PMID 3027100, PMID 3755721, PMID 3015943, PMID 1721057, PMID 16682971, PMID 16141072